Nucleotide salvage pathway in Vibrio furnissii NCTC 11218
Subsystem of AGORA 1.03 Vibrio furnissii NCTC 11218, a genome-scale metabolic model of Vibrio furnissii NCTC 11218. It holds 4 reactions and 5 genes.

- Adenine + 5-Phospho-alpha-D-ribose 1-diphosphate -> AMP + Diphosphate in the cytosol. Adenine Phosphoribosyltransferase (EC 2.4.2.7, 2.4.2.8), encoded by g.3645.peg.1104.
- Guanine + 5-Phospho-alpha-D-ribose 1-diphosphate -> GMP + Diphosphate in the cytosol. Guanine Phosphoribosyltransferase (EC 2.4.2.22, 2.4.2.7, 2.4.2.8), encoded by (g.3645.peg.2378 or g.3645.peg.4179) or g.3645.peg.960.
- Hypoxanthine + 5-Phospho-alpha-D-ribose 1-diphosphate -> IMP + Diphosphate in the cytosol. Hypoxanthine Phosphoribosyltransferase (Hypoxanthine) (EC 2.4.2.8), encoded by g.3645.peg.4179 or g.3645.peg.2378.
- 5-Phospho-alpha-D-ribose 1-diphosphate + uracil -> Diphosphate + UMP in the cytosol. uracil phosphoribosyltransferase (EC 2.4.2.9), encoded by unknown gene and g.3645.peg.362.

Genes: g.3645.peg.1104, g.3645.peg.2378, g.3645.peg.4179, g.3645.peg.960, g.3645.peg.362